Model Exported from COBRA Toolbox (hongzhonglu/yeast_GEM_multi_omics_analysis): Porphyrin and chlorophyll metabolism
Organism: Saccharomyces cerevisiae S288C
12 reactions and 15 genes.

1. 5-aminolevulinate synthase (r_0081)
   H+ + L-glycine + succinyl-CoA => 5-aminolevulinate + CO2 + CoA  (cytoplasm)
   Genes: HEM1 [YDR232W]

2. porphobilinogen synthase (r_0935)
   2 5-aminolevulinate => H+ + 2 H2O + porphobilinogen  (cytoplasm)
   Genes: HEM2 [YGL040C]

3. hydroxymethylbilane synthase (r_0557)
   H2O + 4 porphobilinogen => 4 ammonium + preuroporphyrinogen  (cytoplasm)
   Genes: HEM3 [YDL205C]

4. uroporphyrinogen-III synthase (r_1083)
   preuroporphyrinogen => H2O + uroporphyrinogen III  (cytoplasm)
   Genes: HEM4 [YOR278W]

5. uroporphyrinogen decarboxylase (uroporphyrinogen III) (r_1081)
   4 H+ + uroporphyrinogen III => 4 CO2 + coproporphyrinogen III  (cytoplasm)
   Genes: HEM12 [YDR047W]

6. coproporphyrinogen oxidase (O2 required) (r_0304)
   coproporphyrinogen III + 2 H+ + oxygen => 2 CO2 + 2 H2O + protoporphyrinogen  (cytoplasm)
   Genes: HEM13 [YDR044W]

7. protoporphyrinogen oxidase (r_0942)
   3 oxygen + 2 protoporphyrinogen => 6 H2O + 2 protoporphyrin  (cytoplasm)
   Genes: HEM14 [YER014W]

8. ferrochelatase (r_0436)
   iron(2+) + protoporphyrin => ferroheme b + 2 H+  (cytoplasm)
   Genes: HEM15 [YOR176W]

9. Heme O synthase (r_0531)
   farnesyl diphosphate + ferroheme b + H2O => diphosphate + heme o  (cytoplasm)
   Genes: COX10 [YPL172C]

10. heme O monooxygenase (r_0530)
   heme o + NADH + oxygen => H2O + heme a + NAD  (cytoplasm)
   Genes: COX15 [YER141W] or (ARH1 [YDR376W] and YAH1 [YPL252C])

11. Cytochrome c apocytochrome-c-lyase (r_4152)
   Cytochrome c <=> ferroheme b + Apocytochrome c  (cytoplasm)
   Genes: CYC3 [YAL039C] or CYT2 [YKL087C]
   Note: added after new annotation (PR #142) | MetaNetX ID curated (PR #220)

12. Fe(II):oxygen oxidoreductase; Fe2+:oxygen oxidoreductase (r_4217)
   4 H+ + 4 iron(2+) + oxygen <=> 2 H2O + 4 iron(3+)  (cytoplasm)
   Genes: YFH1 [YDL120W]
   Note: added after new annotation (PR #142)